AGORA 1.03 Bifidobacterium coryneforme DSM 20216: Pentose and glucuronate interconversions
Organism: Bifidobacterium coryneforme DSM 20216
11 reactions and 12 genes.

reaction | equation | compartment | EC | gene rule | PMID
ABTOXy: L-arabinitol:NADP oxidoreductase | L-arabinitol + Nicotinamide adenine dinucleotide phosphate <-> L-arabinose + proton + Nicotinamide adenine dinucleotide phosphate - reduced | cytosol | - | g.244860.CDS.447 | -
ARAI: L-arabinose isomerase | L-arabinose <-> L-Ribulose | cytosol | 5.3.1.4, 5.3.1.5 | g.244860.CDS.344 or g.244860.CDS.1334 | -
GUI1: glucuronate isomerase (D-glucuronate) | D-glucuronate <-> D-Fructuronate | cytosol | 5.3.1.12 | g.244860.CDS.1358 | -
MANAO: Mannonate oxidoreductase | D-Mannonate + Nicotinamide adenine dinucleotide <-> D-Fructuronate + proton + Nicotinamide adenine dinucleotide - reduced | cytosol | 1.1.1.57 | g.244860.CDS.1390 | -
GUI2: glucuronate isomerase (D-galacturonate) | D-Galacturonate <-> D-Tagaturonate | cytosol | 5.3.1.12 | g.244860.CDS.1358 | -
MNNH: D-mannonate hydrolyase | D-Mannonate -> 2-Dehydro-3-deoxy-D-gluconate + Water | cytosol | 4.2.1.8 | g.244860.CDS.1070 | -
DDGLK: 2-dehydro-3-deoxygluconokinase | 2-Dehydro-3-deoxy-D-gluconate + ATP -> 2-Dehydro-3-deoxy-D-gluconate 6-phosphate + ADP + proton | cytosol | 2.7.1.178, 2.7.1.45 | g.244860.CDS.1340 | -
RBLIi: Ribulose isomerase, irreversible | D-ribulose -> D-Arabinose | cytosol | - | unknown gene | -
RBP4E: L-ribulose-phosphate 4-epimerase | L-Ribulose 5-phosphate <-> D-xylulose 5-phosphate(2-) | cytosol | 5.1.3.4 | g.244860.CDS.951 or g.244860.CDS.566 | -
RMPA2: Rhamnulose-1-phosphate aldolase (xylulose-1-phosphate) | L-Xylulose 1-phosphate -> Dihydroxyacetone phosphate + glycolaldehyde | cytosol | - | g.244860.CDS.143 | -
XYLI1: xylose isomerase | aldehydo-D-xylose <-> D-xylulose | cytosol | 5.3.1.5 | g.244860.CDS.783 or g.244860.CDS.68 | -